Pentose and glucuronate interconversions in Saccharomyces cerevisiae S288C
Subsystem of Model Exported from COBRA Toolbox (hongzhonglu/yeast_GEM_multi_omics_analysis), a genome-scale metabolic model of Saccharomyces cerevisiae S288C. It holds 5 reactions and 1 gene.

reaction | equation | compartment | EC | gene rule | PMID
r_0205: arabinose reductase | H+ + L-arabinose + NADPH => L-arabinitol + NADP(+) | cytoplasm | - | GRE3 [YHR104W] | -
r_4489: L-arabinitol:NAD+ 4-oxidoreductase (L-xylulose-forming) | L-arabinitol + NAD => H+ + NADH + L-xylulose | cytoplasm | - | - | -
r_4490: Xylitol:NADP+ 4-oxidoreductase (L-xylulose-forming) | H+ + NADPH + L-xylulose <=> NADP(+) + xylitol | cytoplasm | - | - | -
r_1093: xylose reductase | D-xylose + H+ + NADPH => NADP(+) + xylitol | cytoplasm | - | GRE3 [YHR104W] | -
r_4492: D-arabinitol:NAT 4-oxidoreductase | NAD + D-arabinitol => D-xylulose + H+ + NADH | cytoplasm | - | - | -